One subsystem of Path2Models BMID000000140700, a genome-scale metabolic model of Burkholderia pseudomallei (strain K96243): 7 reactions and 23 genes.
The model assigns no subsystems; reactions are grouped by the KEGG pathway of their KEGG reaction, so a group may be only a fragment of its pathway. Arrows are two-way because the pipeline did not curate directions.

1. L-Glutamine amidohydrolase, EC 1.4.1.13, 1.4.7.1, 3.5.1.2, 3.5.1.38, 4.3.3.6, 6.3.5.4, 6.3.5.5
   H2O + L-glutamine zwitterion <-> NH4(+) + L-glutamate  (intracellular)
   Genes: BPSS0628 or BPSL2318 or BPSL2336 or BPSS0469 or MetaCyc_GJNI_4228_MONOMER or MetaCyc_GJNI_2966_MONOMER or MetaCyc_GJNI_3695_MONOMER or MetaCyc_GJNI_4178_MONOMER or MetaCyc_GJNI_696_MONOMER or MetaCyc_GJNI_1379_MONOMER or MetaCyc_GJNI_1381_MONOMER or MetaCyc_GJNI_3243_MONOMER or MetaCyc_GJNI_3244_MONOMER

2. L-glutamate:NAD+ oxidoreductase (deaminating), EC 1.4.1.2, 1.4.1.3, 1.4.1.4
   H2O + NAD(+) + L-glutamate <-> H(+) + NADH(2-) + NH4(+) + 2-oxoglutarate  (intracellular)
   Genes: BPSL2925 or BPSL3158 or BPSL3159

3. L-Glutamate:NADP+ oxidoreductase (deaminating), EC 1.4.1.13, 1.4.1.2, 1.4.1.3, 1.4.1.4
   H2O + NADP(+) + L-glutamate <-> H(+) + NH4(+) + 2-oxoglutarate + NADPH  (intracellular)
   Genes: BPSL2925 or BPSL3158 or BPSL3159 or MetaCyc_GJNI_2966_MONOMER or MetaCyc_GJNI_3243_MONOMER or MetaCyc_GJNI_3002_MONOMER

4. D-Glutamine amidohydrolase, EC 3.5.1.2, 3.5.1.35, 3.5.1.38
   NH4(+) + D-glutamate <-> D-glutamine + H2O  (intracellular)
   Genes: BPSS0628

5. glutamate racemase, EC 5.1.1.3
   L-glutamate <-> D-glutamate  (intracellular)
   Genes: BPSS0370 or MetaCyc_GJNI_3910_MONOMER

6. UDP-N-acetylmuramoyl-L-alanine:D-glutamate ligase(ADP-forming), EC 6.3.2.9
   H(+) + ADP + phosphate + UDP-N-acetylmuramoyl-L-alanyl-D-glutamate(4-) <-> UDP-N-acetylmuramoyl-L-alaninate(3-) + ATP + D-glutamate  (intracellular)
   Genes: BPSL3027 or MetaCyc_GJNI_3107_MONOMER

7. UDP-N-acetylmuramate:L-alanine ligase (ADP-forming), EC 6.3.2.8
   H(+) + UDP-N-acetylmuramoyl-L-alaninate(3-) + ADP + phosphate <-> ATP + L-alanine zwitterion + UDP-N-acetyl-alpha-D-muramate  (intracellular)
   Genes: BPSL3024 or MetaCyc_GJNI_3104_MONOMER

Genes: BPSL2925, BPSL3158, BPSL3159, MetaCyc_GJNI_2966_MONOMER, MetaCyc_GJNI_3243_MONOMER, MetaCyc_GJNI_3002_MONOMER, BPSS0628, BPSL2318, BPSL2336, BPSS0469, MetaCyc_GJNI_4228_MONOMER, MetaCyc_GJNI_3695_MONOMER, MetaCyc_GJNI_4178_MONOMER, MetaCyc_GJNI_696_MONOMER, MetaCyc_GJNI_1379_MONOMER, MetaCyc_GJNI_1381_MONOMER, MetaCyc_GJNI_3244_MONOMER, BPSL3024, MetaCyc_GJNI_3104_MONOMER, BPSL3027, MetaCyc_GJNI_3107_MONOMER, BPSS0370, MetaCyc_GJNI_3910_MONOMER

Subsystem: D-Glutamine and D-glutamate metabolism